One subsystem of AGORA2 Actinobacillus pleuropneumoniae serovar 2 str S1536, a genome-scale metabolic model of Actinobacillus pleuropneumoniae serovar 2 str S1536, version 2.01: 19 reactions and 31 genes.

1. Hexosaminidase, EC 3.2.1.52
   N,N-diacetylchitobiose + Water <-> 2 N-acetyl-D-glucosamine  (cytosol)
   Genes: APPSER2_RS05295

2. ATP:N-acetyl-D-glucosamine 1-phosphotransferase
   N-acetyl-D-glucosamine + ATP <-> N-Acetyl-D-glucosamine 1-phosphate + ADP + proton  (cytosol)
   Genes: WP_005601236.1 or APPSER2_RS04275

3. UDP-N-Acetylglucosamine Diphosphorylase, EC 2.7.7.23
   N-Acetyl-D-glucosamine 1-phosphate + proton + UTP -> Diphosphate + UDP-N-acetyl-alpha-D-glucosamine(2-)  (cytosol)
   Genes: (APPSER2_RS02670 and APPSER2_RS02670) or (glgC [WP_005596318.1] or APPSER2_RS01640)

4. UDP-N-acetylglucosamine 2-epimerase, EC 5.1.3.14
   UDP-N-acetyl-alpha-D-glucosamine(2-) <-> UDP-N-acetyl-D-mannosamine  (cytosol)
   Genes: WP_005602243.1 or APPSER2_RS07705

5. UDP-N-acetyl-D-mannosamine oxidoreductase, EC 1.1.1.336
   Water + 2 Nicotinamide adenine dinucleotide + UDP-N-acetyl-D-mannosamine -> 3 proton + 2 Nicotinamide adenine dinucleotide - reduced + UDP-N-acetyl-D-mannosaminouronate  (cytosol)
   Genes: WP_005602241.1 or APPSER2_RS07700

6. UDP-N-acetyl-D-glucosamine 2-epimerase (Hydrolysis), EC 3.2.1.183, 5.1.3.14, 5.1.3.7
   Water + UDP-N-acetyl-alpha-D-glucosamine(2-) <-> N-acetyl-D-mannosamine + proton + UDP  (cytosol)
   Genes: WP_005602243.1 or APPSER2_RS07705

7. N-acetylneuraminate synthase, EC 2.5.1.56, 4.1.3.19
   N-acetyl-D-mannosamine + Water + Phosphoenolpyruvate -> N-acetylneuraminate + hydrogenphosphate  (cytosol)
   Genes: WP_005601538.1

8. N-Acetylneuraminate lyase, EC 4.1.3.3
   N-acetylneuraminate -> N-acetyl-D-mannosamine + Pyruvate  (cytosol)
   Genes: (APPSER2_RS08830 or nanA [WP_005599265.1]) or (APPSER2_RS08830 or nanA [WP_005599265.1])

9. N-Acetyl-D-Mannosamine Kinase, EC 2.7.1.60
   N-acetyl-D-mannosamine + ATP -> N-acetyl-D-mannosamine 6-phosphate(2-) + ADP + proton  (cytosol)
   Genes: DRF63_RS03765 [WP_005597069.1] or WP_005602602.1 or APPSER2_RS08825

10. N-Acetylneuraminate 9-Phosphate Pyruvate-Lyase (Pyruvate-Phosphorylating), EC 2.5.1.57
   N-acetyl-D-mannosamine 6-phosphate(2-) + Water + Phosphoenolpyruvate -> N-Acetylneuraminate 9-phosphate + hydrogenphosphate  (cytosol)
   Genes: WP_005601538.1

11. N-acetylmannosamine 6-phosphate epimerase, EC 5.1.3.9
   N-acetyl-D-mannosamine 6-phosphate(2-) <-> N-acetyl-D-glucosamine 6-phosphate(2-)  (cytosol)
   Genes: DRF63_RS09585 [WP_005599263.1] or APPSER2_RS08820

12. N-Acetylglucosamine-6-Phosphate Deacetylase, EC 3.5.1.25
   N-acetyl-D-glucosamine 6-phosphate(2-) + Water -> Acetate + D-Glucosamine 6-phosphate  (cytosol)
   Genes: nagA [WP_005599269.1] or APPSER2_RS08840

13. Glucosamine-6-Phosphate Deaminase, EC 3.5.99.6
   D-Glucosamine 6-phosphate + Water -> D-Fructose 6-phosphate + Ammonium  (cytosol)
   Genes: APPSER2_RS08835 or WP_005602606.1

14. Glutamine-Fructose-6-Phosphate Transaminase, EC 2.6.1.16
   D-Fructose 6-phosphate + L-glutamine -> D-Glucosamine 6-phosphate + L-glutamate  (cytosol)
   Genes: APPSER2_RS08110 or APPSER2_RS05160

15. CMP Sialic Acid Synthase, EC 2.7.7.43
   N-acetylneuraminate + CTP -> CMP-N-acetyl-beta-neuraminate(2-) + Diphosphate  (cytosol)
   Genes: APPSER2_RS08815

16. UDP-N-Acetylglucosamine 4-Epimerase, EC 5.1.3.7
   UDP-N-acetyl-alpha-D-glucosamine(2-) <-> UDP-N-acetyl-D-galactosamine(2-)  (cytosol)
   Genes: APPSER2_RS06335 or WP_005601862.1

17. UDP-N-acetylglucosamine acyltransferase, EC 2.3.1.129
   (R)-3-Hydroxytetradecanoyl-[acyl-carrier protein] + UDP-N-acetyl-alpha-D-glucosamine(2-) <-> acyl carrier protein + UDP-3-O-(3-hydroxytetradecanoyl)-N-acetylglucosamine  (cytosol)
   Genes: lpxA [WP_005596444.1] or APPSER2_RS01940

18. UDP-N-acetylglucosamine 1-carboxyvinyltransferase (EC 2.5.1.7)
   Phosphoenolpyruvate + UDP-N-acetyl-alpha-D-glucosamine(2-) <-> hydrogenphosphate + UDP-N-acetyl-3-O-(1-carboxyvinyl)-D-glucosamine  (cytosol)
   Genes: WP_005601833.1 or APPSER2_RS06260

19. UDPglucosamine 4-epimerase
   UDP-glucosamine <-> UDP-galactosamine  (cytosol)
   Genes: WP_005601862.1 or APPSER2_RS06335

Subsystem: Aminosugar metabolism